Aminoacyl-tRNA biosynthesis in Marinobacter adhaerens (strain HP15)
Subsystem of Path2Models BMID000000142845, a genome-scale metabolic model of Marinobacter adhaerens (strain HP15). It holds 23 reactions and 27 genes.
The model assigns no subsystems; reactions are grouped by the KEGG pathway of their KEGG reaction, so a group may be only a fragment of its pathway. Arrows are two-way because the pipeline did not curate directions.

1. 10-Formyltetrahydrofolate:L-methionyl-tRNA N-formyltransferase, EC 2.1.2.9
   (6S)-5,6,7,8-tetrahydrofolate + N-formylmethionyl-tRNA(fMet) ⇌ 10-formyltetrahydrofolate(2-) + Met-tRNA(Met)  (intracellular)
   Genes: HP15_3743

2. L-Methionine:tRNAMet ligase (AMP-forming), EC 6.1.1.10
   H(+) + diphosphate(3-) + AMP + Met-tRNA(Met) ⇌ ATP + L-methionine zwitterion + tRNA(Met)  (intracellular)
   Genes: HP15_1292

3. L-Cysteine:tRNA(Cys) ligase (AMP-forming), EC 6.1.1.16
   H(+) + ATP + L-cysteine zwitterion + tRNA(Cys) ⇌ diphosphate(3-) + AMP + L-cysteinyl-tRNA(Cys)  (intracellular)
   Genes: HP15_2189

4. L-glutamate:tRNA(Glu) ligase (AMP-forming), EC 6.1.1.17, 6.1.1.24
   ATP + L-glutamate + tRNA(Glu) ⇌ diphosphate(3-) + AMP + L-glutamyl-tRNA(Glu)  (intracellular)
   Genes: HP15_2236

5. Glu-tRNA(Gln):L-glutamine amido-ligase(ADP-forming), EC 6.3.5.7
   H2O + ATP + L-glutamine zwitterion + L-glutamyl-tRNA(Glu) ⇌ 2 H(+) + ADP + L-glutamate + Gln-tRNA(Gln) + phosphate  (intracellular)
   Genes: HP15_2456 or HP15_2457 or HP15_2458 or HP15_3543

6. L-Glutamine:tRNA(Gln) ligase (AMP-forming), EC 6.1.1.18
   H(+) + diphosphate(3-) + AMP + Gln-tRNA(Gln) ⇌ ATP + L-glutamine zwitterion + tRNA(Gln)  (intracellular)
   Genes: HP15_2191

7. Asp-tRNA(Asn):L-glutamine amido-ligase (ADP-forming), EC 6.3.5.6
   H2O + ATP + L-glutamine zwitterion + L-aspartyl-tRNA(Asn) ⇌ 2 H(+) + ADP + L-glutamate + Asn-tRNA(Asn) + phosphate  (intracellular)
   Genes: HP15_2456 or HP15_2457 or HP15_2458 or HP15_3543

8. L-Isoleucine:tRNA(Ile) ligase (AMP-forming), EC 6.1.1.5
   H(+) + diphosphate(3-) + AMP + L-isoleucyl-tRNA(Ile) ⇌ L-isoleucine zwitterion + ATP + tRNA(Ile)  (intracellular)
   Genes: HP15_512

9. L-Histidine:tRNA(His) ligase (AMP-forming), EC 6.1.1.21
   H(+) + diphosphate(3-) + AMP + L-histidyl-tRNA(His) ⇌ L-histidine zwitterion + ATP + tRNA(His)  (intracellular)
   Genes: HP15_1494

10. L-Phenylalanine:tRNA(Ala) ligase (AMP-forming), EC 6.1.1.20
   H(+) + diphosphate(3-) + AMP + L-phenylalanyl-tRNA(Phe) ⇌ ATP + tRNA(Phe) + L-phenylalanine  (intracellular)
   Genes: HP15_1075 or HP15_1076

11. L-Arginine:tRNA(Arg) ligase (AMP-forming), EC 6.1.1.19
   2 H(+) + diphosphate(3-) + AMP + Arg-tRNA(Arg) ⇌ ATP + L-argininium(1+) + tRNA(Arg)  (intracellular)
   Genes: HP15_468

12. glycine:tRNA(Gly) ligase (AMP-forming), EC 6.1.1.14
   H(+) + diphosphate(3-) + AMP + glycyl-tRNA(Gly) ⇌ glycine + ATP + tRNA(Gly)  (intracellular)
   Genes: HP15_3739 or HP15_3740

13. L-Aspartate:tRNA(Asp) ligase (AMP-forming), EC 6.1.1.12, 6.1.1.23
   ATP + L-aspartate(1-) + tRNA(Asp) ⇌ diphosphate(3-) + AMP + L-aspartyl-tRNA(Asn)  (intracellular)
   Genes: HP15_2044

14. L-Serine:tRNA(Ser) ligase (AMP-forming), EC 6.1.1.11
   H(+) + diphosphate(3-) + AMP + L-seryl-tRNA(Ser) ⇌ ATP + L-serine + tRNA(Ser)  (intracellular)
   Genes: HP15_1816

15. L-serine:tRNASec ligase (AMP-forming), EC 6.1.1.11
   H(+) + ATP + L-serine + tRNA(Sec) ⇌ diphosphate(3-) + AMP + L-seryl-tRNA(Sec)  (intracellular)
   Genes: HP15_1816

16. L-Valine:tRNAVal ligase (AMP-forming), EC 6.1.1.9
   H(+) + diphosphate(3-) + AMP + L-valyl-tRNA(Val) ⇌ L-valine zwitterion + ATP + tRNA(Val)  (intracellular)
   Genes: HP15_1313

17. L-Alanine:tRNA(Ala) ligase (AMP-forming), EC 6.1.1.7
   H(+) + diphosphate(3-) + AMP + Ala-tRNA(Ala) ⇌ ATP + L-alanine zwitterion + tRNA(Ala)  (intracellular)
   Genes: HP15_1319

18. L-Lysine:tRNALys ligase (AMP-forming), EC 6.1.1.6
   H(+) + ATP + L-lysinium(1+) + MNXM95609 ⇌ diphosphate(3-) + AMP + L-lysyl-tRNA(Lys)  (intracellular)
   Genes: HP15_2512 or HP15_768

19. L-Leucine:tRNA(Leu) ligase (AMP-forming), EC 6.1.1.4
   H(+) + diphosphate(3-) + AMP + Leu-tRNA(Leu) ⇌ L-leucine zwitterion + ATP + tRNA(Leu)  (intracellular)
   Genes: HP15_2473

20. L-Threonine:tRNA(Thr) ligase (AMP-forming), EC 6.1.1.3
   H(+) + diphosphate(3-) + AMP + L-threonyl-tRNA(Thr) ⇌ L-threonine zwitterion + ATP + tRNA(Thr)  (intracellular)
   Genes: HP15_1071

21. L-Tryptophan -tRNA(Trp) ligase (AMP-forming), EC 6.1.1.2
   H(+) + diphosphate(3-) + AMP + L-tryptophyl-tRNA(Trp) ⇌ ATP + tRNA(Trp) + L-tryptophan zwitterion  (intracellular)
   Genes: HP15_1526

22. L-Tyrosine:tRNA(Tyr) ligase (AMP-forming), EC 6.1.1.1
   H(+) + diphosphate(3-) + AMP + L-tyrosyl-tRNA(Tyr) ⇌ ATP + L-tyrosine zwitterion + tRNA(Tyr)  (intracellular)
   Genes: HP15_358

23. L-proline:tRNA(Pro) ligase (AMP-forming), EC 6.1.1.15
   H(+) + diphosphate(3-) + AMP + L-prolyl-tRNA(Pro) ⇌ L-proline + ATP + tRNA(Pro)  (intracellular)
   Genes: HP15_2058

Genes: HP15_3743, HP15_2236, HP15_512, HP15_1494, HP15_1075, HP15_1076, HP15_468, HP15_2191, HP15_2189, HP15_3739, HP15_3740, HP15_2044, HP15_1816, HP15_1292, HP15_1313, HP15_1319, HP15_2512, HP15_768, HP15_2473, HP15_1071, HP15_1526, HP15_358, HP15_2058, HP15_2456, HP15_2457, HP15_2458, HP15_3543